Nicotinate and nicotinamide metabolism in Sphingopyxis alaskensis (strain DSM 13593 / LMG 18877 / RB2256)
Subsystem of Path2Models BMID000000141512, a genome-scale metabolic model of Sphingopyxis alaskensis (strain DSM 13593 / LMG 18877 / RB2256). It holds 17 reactions and 19 genes.
The model assigns no subsystems; reactions are grouped by the KEGG pathway of their KEGG reaction, so a group may be only a fragment of its pathway. Arrows are two-way because the pipeline did not curate directions.

reaction | equation | compartment | EC | gene rule | PMID
Maleate cis-trans-isomerase | fumarate(2-) ⇌ maleate(2-) | intracellular | 5.2.1.1 | Sala_1385 | -
L-aspartate:oxygen oxidoreductase | H(+) + hydrogen peroxide + Iminoaspartate ⇌ dioxygen + L-aspartate(1-) | intracellular | 1.4.3.16 | Sala_2315 or MetaCyc_GHHY_2350_MONOMER | -
L-aspartate:NADP+ oxidoreductase (deaminating) | H(+) + H(+) + Iminoaspartate + NADPH ⇌ L-aspartate(1-) + NADP(+) | intracellular | 1.4.1.21 | Sala_2315 | -
L-aspartate:NAD+ oxidoreductase (deaminating) | H(+) + H(+) + NADH(2-) + Iminoaspartate ⇌ L-aspartate(1-) + NAD(+) | intracellular | 1.4.1.21 | Sala_2315 | -
deamido-NAD+:ammonia ligase (AMP-forming) | H(+) + diphosphate(3-) + AMP + NAD(+) ⇌ NH4(+) + ATP + deamido-NAD(2-) | intracellular | 6.3.1.5, 6.3.5.1 | Sala_2943 or MetaCyc_GHHY_2985_MONOMER | -
Deamino-NAD+ nucleotidohydrolase | H2O + deamido-NAD(2-) ⇌ 2 H(+) + AMP + nicotinate beta-D-ribonucleotide | intracellular | 3.6.1.22, 3.6.1.9 | Sala_2264 | -
Nicotinate-nucleotide:pyrophosphate phosphoribosyltransferase (carboxylating) | 2 H(+) + 5-phosphoribosyl diphosphate + quinolinate(2-) ⇌ diphosphate(3-) + CO(2) + nicotinate beta-D-ribonucleotide | intracellular | 2.4.2.19 | Sala_1150 or MetaCyc_GHHY_1157_MONOMER | -
Nicotinate D-ribonucleotide phosphohydrolase | nicotinate beta-D-ribonucleotide + H2O ⇌ beta-D-ribosylnicotinate + phosphate | intracellular | 3.1.3.5 | Sala_0721 | -
ATP:nicotinamide-nucleotide adenylyltransferase | H(+) + nicotinate beta-D-ribonucleotide + ATP ⇌ diphosphate(3-) + deamido-NAD(2-) | intracellular | 2.7.7.1, 2.7.7.18 | Sala_0578 or MetaCyc_GHHY_578_MONOMER | -
Deamido-NAD+:L-glutamine amido-ligase (AMP-forming) | H2O + ATP + deamido-NAD(2-) + L-glutamine zwitterion ⇌ H(+) + diphosphate(3-) + AMP + NAD(+) + L-glutamate | intracellular | 6.3.1.5, 6.3.5.1 | Sala_2943 or MetaCyc_GHHY_2985_MONOMER | -
NAD+ phosphohydrolase | H2O + NAD(+) ⇌ 2 H(+) + AMP + beta-nicotinamide D-ribonucleotide | intracellular | 3.6.1.22, 3.6.1.9, 6.5.1.2 | Sala_2264 | -
ATP:nicotinamide-nucleotide adenylyltransferase | H(+) + ATP + beta-nicotinamide D-ribonucleotide ⇌ diphosphate(3-) + NAD(+) | intracellular | 2.7.7.1, 2.7.7.18 | Sala_0578 | -
ATP:NAD+ 2'-phosphotransferase | H(+) + NADP(+) + ADP ⇌ ATP + NAD(+) | intracellular | 2.7.1.23 | Sala_1656 or Sala_0971 or Sala_1381 or Sala_1382 or MetaCyc_GHHY_1679_MONOMER | -
NADPH:NAD+ oxidoreductase | NADPH + NAD(+) ⇌ NADH(2-) + NADP(+) | intracellular | 1.6.1.1, 1.6.1.2 | Sala_0971 or Sala_1381 or Sala_1382 or Sala_1656 or MetaCyc_GHHY_1395_MONOMER | -
NADP+ 2'-phosphohydrolase | H2O + NADP(+) ⇌ NAD(+) + phosphate | intracellular | 3.1.3.- | - | -
Nicotinamide ribonucleotide phosphohydrolase | H2O + beta-nicotinamide D-ribonucleotide ⇌ beta-nicotinamide D-riboside + phosphate | intracellular | 3.1.3.5 | Sala_0721 | -
glycerone phosphate:iminosuccinate alkyltransferase (cyclizing) | Iminoaspartate + glycerone phosphate ⇌ 2 H2O + quinolinate(2-) + phosphate | intracellular | 2.5.1.72 | Sala_0467 or MetaCyc_GHHY_467_MONOMER | -